One subsystem of blankName (saracardoso/Metabolic_Models), a genome-scale metabolic model of Homo sapiens: 33 reactions and 16 genes.

1. MAR01847, EC 3.1.6.2
   H2O + sulfoglycolithocholate -> glycolithocholate + H+ + sulfate  (cytosol)
   Genes: STS
   Evidence: PMID 1606923, 10049998 Closed in the default model.

2. MAR01848, EC 6.2.1.7
   AMP + choloyl-CoA + PPi -> ATP + cholate + CoA  (endoplasmic reticulum)
   Genes: SLC27A5 or SLC27A2
   Evidence: PMID 10749848, 10884298, 438652 Closed in the default model.

3. MAR01875
   cholate [extracellular] + GSH [cytosol] + HCO3- [cytosol] <-> cholate [cytosol] + GSH [extracellular] + HCO3- [extracellular]
   Genes: SLC7A9 or SLCO1A2 or SLCO1B3
   Evidence: PMID 11076394, 11076396, 14579113

4. MAR01884
   glycocholate [extracellular] + HCO3- [cytosol] + S-glutathionyl-2-4-dinitrobenzene [cytosol] <-> glycocholate [cytosol] + HCO3- [extracellular] + S-glutathionyl-2-4-dinitrobenzene [extracellular]
   Genes: SLC7A9 or SLCO1A2 or SLCO1B3
   Evidence: PMID 11076394, 11076396, 14579113

5. MAR01868
   ATP [cytosol] + glycocholate [cytosol] + H2O [cytosol] -> ADP [cytosol] + glycocholate [extracellular] + H+ [cytosol] + Pi [cytosol]
   Genes: ABCB11 or ABCC3 or ABCC4 or SLC51A or SLC51B or ABCC11
   Evidence: PMID 12663868, 17404808, 11076396 Closed in the default model.

6. MAR01862
   glycocholate [extracellular] + Na+ [extracellular] -> glycocholate [cytosol] + Na+ [cytosol]
   Genes: SLC10A1 or SLC10A2
   Evidence: PMID 15297262 Closed in the default model.

7. MAR01863
   glycocholate [extracellular] + 2 Na+ [extracellular] -> glycocholate [cytosol] + 2 Na+ [cytosol]
   Genes: SLC10A1 or SLC10A2
   Evidence: PMID 11076396, 11819755, 17404808, 6384004 Closed in the default model.

8. MAR01876
   glycocholate [extracellular] + GSH [cytosol] + HCO3- [cytosol] -> glycocholate [cytosol] + GSH [extracellular] + HCO3- [extracellular]
   Genes: SLC7A9 or SLCO1A2 or SLCO1B3
   Evidence: PMID 11076394, 11076396, 14579113 Closed in the default model.

9. MAR01887
   chenodiol [extracellular] + HCO3- [cytosol] + S-glutathionyl-2-4-dinitrobenzene [cytosol] <-> chenodiol [cytosol] + HCO3- [extracellular] + S-glutathionyl-2-4-dinitrobenzene [extracellular]
   Genes: SLC7A9 or SLCO1A2 or SLCO1B3
   Evidence: PMID 11076394, 11076396, 14579113

10. MAR01853
   ATP [cytosol] + chenodiol [cytosol] + H2O [cytosol] -> ADP [cytosol] + chenodiol [extracellular] + H+ [cytosol] + Pi [cytosol]
   Genes: ABCC2 or ABCC1
   Evidence: PMID 14716480, 15209530, 15297262 Closed in the default model.

11. MAR01864
   chenodiol [extracellular] + 2 Na+ [extracellular] -> chenodiol [cytosol] + 2 Na+ [cytosol]
   Genes: SLC10A1 or SLC10A2
   Evidence: PMID 11076396, 11819755, 17404808, 6384004 Closed in the default model.

12. MAR01886
   chenodiol [extracellular] + glutathionyl-leukotriene C4 [cytosol] + HCO3- [cytosol] -> chenodiol [cytosol] + glutathionyl-leukotriene C4 [extracellular] + HCO3- [extracellular]
   Genes: SLC7A9 or SLCO1A2 or SLCO1B3
   Evidence: PMID 11076394, 11076396, 14579113 Closed in the default model.

13. MAR01891
   HCO3- [cytosol] + S-glutathionyl-ethacrynic acid [cytosol] + taurocholate [extracellular] <-> HCO3- [extracellular] + S-glutathionyl-ethacrynic acid [extracellular] + taurocholate [cytosol]
   Genes: SLC7A9 or SLCO1A2 or SLCO1B3
   Evidence: PMID 11076394, 11076396, 14579113

14. MAR01870
   ATP [cytosol] + H2O [cytosol] + taurocholate [cytosol] -> ADP [cytosol] + H+ [cytosol] + Pi [cytosol] + taurocholate [extracellular]
   Genes: ABCB11 or ABCC3 or ABCC4 or SLC51A or SLC51B or ABCC11
   Evidence: PMID 12663868, 17404808, 11076396 Closed in the default model.

15. MAR01865
   2 Na+ [extracellular] + taurocholate [extracellular] -> 2 Na+ [cytosol] + taurocholate [cytosol]
   Genes: SLC10A1 or SLC10A2
   Evidence: PMID 11076396, 11819755, 17404808, 6384004 Closed in the default model.

16. MAR01877
   GSH [cytosol] + HCO3- [cytosol] + taurocholate [extracellular] -> GSH [extracellular] + HCO3- [extracellular] + taurocholate [cytosol]
   Genes: SLC7A9 or SLCO1A2 or SLCO1B3
   Evidence: PMID 11076394, 11076396, 14579113 Closed in the default model.

17. MAR01889
   glutathionyl-leukotriene C4 [cytosol] + HCO3- [cytosol] + taurocholate [extracellular] -> glutathionyl-leukotriene C4 [extracellular] + HCO3- [extracellular] + taurocholate [cytosol]
   Genes: SLC7A9 or SLCO1A2 or SLCO1B3
   Evidence: PMID 11076394, 11076396, 14579113 Closed in the default model.

18. MAR01890
   HCO3- [cytosol] + S-glutathionyl-2-4-dinitrobenzene [cytosol] + taurocholate [extracellular] -> HCO3- [extracellular] + S-glutathionyl-2-4-dinitrobenzene [extracellular] + taurocholate [cytosol]
   Genes: SLC7A9 or SLCO1A2 or SLCO1B3
   Evidence: PMID 11076394, 11076396, 14579113 Closed in the default model.

19. MAR01888
   chenodiol [extracellular] + HCO3- [cytosol] + S-glutathionyl-ethacrynic acid [cytosol] -> chenodiol [cytosol] + HCO3- [extracellular] + S-glutathionyl-ethacrynic acid [extracellular]
   Genes: SLC7A9 or SLCO1A2 or SLCO1B3
   Evidence: PMID 11076394, 11076396, 14579113 Closed in the default model.

20. MAR01883
   glutathionyl-leukotriene C4 [cytosol] + glycocholate [extracellular] + HCO3- [cytosol] -> glutathionyl-leukotriene C4 [extracellular] + glycocholate [cytosol] + HCO3- [extracellular]
   Genes: SLC7A9 or SLCO1A2 or SLCO1B3
   Evidence: PMID 11076394, 11076396, 14579113 Closed in the default model.

21. MAR01885
   glycocholate [extracellular] + HCO3- [cytosol] + S-glutathionyl-ethacrynic acid [cytosol] -> glycocholate [cytosol] + HCO3- [extracellular] + S-glutathionyl-ethacrynic acid [extracellular]
   Genes: SLC7A9 or SLCO1A2 or SLCO1B3
   Evidence: PMID 11076394, 11076396, 14579113 Closed in the default model.

22. MAR01880
   cholate [extracellular] + glutathionyl-leukotriene C4 [cytosol] + HCO3- [cytosol] -> cholate [cytosol] + glutathionyl-leukotriene C4 [extracellular] + HCO3- [extracellular]
   Genes: SLC7A9 or SLCO1A2 or SLCO1B3
   Evidence: PMID 11076394, 11076396, 14579113 Closed in the default model.

23. MAR01881
   cholate [extracellular] + HCO3- [cytosol] + S-glutathionyl-2-4-dinitrobenzene [cytosol] -> cholate [cytosol] + HCO3- [extracellular] + S-glutathionyl-2-4-dinitrobenzene [extracellular]
   Genes: SLC7A9 or SLCO1A2 or SLCO1B3
   Evidence: PMID 11076394, 11076396, 14579113 Closed in the default model.

24. MAR01882
   cholate [extracellular] + HCO3- [cytosol] + S-glutathionyl-ethacrynic acid [cytosol] -> cholate [cytosol] + HCO3- [extracellular] + S-glutathionyl-ethacrynic acid [extracellular]
   Genes: SLC7A9 or SLCO1A2 or SLCO1B3
   Evidence: PMID 11076394, 11076396, 14579113 Closed in the default model.

25. MAR01896
   ATP [cytosol] + bilirubin-bisglucuronoside [cytosol] + H2O [cytosol] -> ADP [cytosol] + bilirubin-bisglucuronoside [extracellular] + H+ [cytosol] + Pi [cytosol]
   Genes: ABCC2 or ABCC1 or ABCC3
   Evidence: PMID 16983557, 16847695 Closed in the default model.

26. MAR01866
   2 Na+ [extracellular] + taurochenodeoxycholate [extracellular] -> 2 Na+ [cytosol] + taurochenodeoxycholate [cytosol]
   Genes: SLC10A1 or SLC10A2
   Evidence: PMID 11076396, 11819755, 17404808, 6384004 Closed in the default model.

27. MAR01872
   ATP [cytosol] + H2O [cytosol] + taurochenodeoxycholate [cytosol] -> ADP [cytosol] + H+ [cytosol] + Pi [cytosol] + taurochenodeoxycholate [extracellular]
   Genes: ABCB11 or ABCC1 or ABCC3 or ABCC4 or SLC51A or SLC51B
   Evidence: PMID 12663868, 17404808, 11076396 Closed in the default model.

28. MAR01879
   GSH [cytosol] + HCO3- [cytosol] + taurochenodeoxycholate [extracellular] -> GSH [extracellular] + HCO3- [extracellular] + taurochenodeoxycholate [cytosol]
   Genes: SLC7A9 or SLCO1A2 or SLCO1B3
   Evidence: PMID 11076394, 11076396, 14579113 Closed in the default model.

29. MAR01892
   glutathionyl-leukotriene C4 [cytosol] + HCO3- [cytosol] + taurochenodeoxycholate [extracellular] -> glutathionyl-leukotriene C4 [extracellular] + HCO3- [extracellular] + taurochenodeoxycholate [cytosol]
   Genes: SLC7A9 or SLCO1A2 or SLCO1B3
   Evidence: PMID 11076394, 11076396, 14579113 Closed in the default model.

30. MAR01893
   HCO3- [cytosol] + S-glutathionyl-2-4-dinitrobenzene [cytosol] + taurochenodeoxycholate [extracellular] -> HCO3- [extracellular] + S-glutathionyl-2-4-dinitrobenzene [extracellular] + taurochenodeoxycholate [cytosol]
   Genes: SLC7A9 or SLCO1A2 or SLCO1B3
   Evidence: PMID 11076394, 11076396, 14579113 Closed in the default model.

31. MAR01894
   HCO3- [cytosol] + S-glutathionyl-ethacrynic acid [cytosol] + taurochenodeoxycholate [extracellular] -> HCO3- [extracellular] + S-glutathionyl-ethacrynic acid [extracellular] + taurochenodeoxycholate [cytosol]
   Genes: SLC7A9 or SLCO1A2 or SLCO1B3
   Evidence: PMID 11076394, 11076396, 14579113 Closed in the default model.

32. MAR01867
   glycochenodeoxycholate [extracellular] + 2 Na+ [extracellular] -> glycochenodeoxycholate [cytosol] + 2 Na+ [cytosol]
   Genes: SLC10A1 or SLC10A2
   Evidence: PMID 11076396, 11819755, 17404808, 6384004 Closed in the default model.

33. MAR01874
   ATP [cytosol] + glycochenodeoxycholate [cytosol] + H2O [cytosol] -> ADP [cytosol] + glycochenodeoxycholate [extracellular] + H+ [cytosol] + Pi [cytosol]
   Genes: ABCB11 or ABCC3 or ABCC4 or SLC51A or SLC51B
   Evidence: PMID 12663868, 17404808, 11076396 Closed in the default model.

Genes: STS, SLC27A5, SLC27A2, ABCC2, ABCC1, SLC10A1, SLC10A2, ABCB11, ABCC3, ABCC4, SLC51A, SLC51B, ABCC11, SLC7A9, SLCO1A2, SLCO1B3

Subsystem: Bile acid recycling